Pathway: Biosynthesis of secondary metabolites - Clostridium beijerinckii NCIMB 8052 (part 1 of 2)
KEGG pathway cbe01110
Organism: Clostridium beijerinckii NCIMB 8052 (Prokaryotes > Bacteria > Clostridia > Clostridium)
Genes are placed on KEGG's reference pathway by orthology. The organism may not use every step.
Class: Pathway map

[Valine/isoleucine biosynthesis, pyruvate => valine / 2-oxobutanoate => isoleucine (module M00019, complete in this genome)]
1) Pyruvate <=> (S)-2-Acetolactate. (S)-2-Acetolactate + CO2 <=> 2 Pyruvate (R00226, EC 2.2.1.6). Catalysed by acetolactate synthase I/II/III large subunit: Cbei_0217, Cbei_2646, Cbei_2730, Cbei_2868; acetolactate synthase I/III small subunit: Cbei_0212, Cbei_2647.
2) (S)-2-Acetolactate <=> 3-Hydroxy-3-methyl-2-oxobutanoic acid (R05071, EC 1.1.1.86). Catalysed by ketol-acid reductoisomerase: Cbei_0218.
3) 3-Hydroxy-3-methyl-2-oxobutanoic acid <=> (R)-2,3-Dihydroxy-3-methylbutanoate. (R)-2,3-Dihydroxy-3-methylbutanoate + NADP+ <=> 3-Hydroxy-3-methyl-2-oxobutanoic acid + NADPH + H+ (R04440, EC 1.1.1.86). Catalysed by ketol-acid reductoisomerase: Cbei_0218.
Alternative to steps 2-3: (S)-2-Acetolactate => (R)-2,3-Dihydroxy-3-methylbutanoate. (R)-2,3-Dihydroxy-3-methylbutanoate + NADP+ <=> (S)-2-Acetolactate + NADPH + H+ (R04439, EC 1.1.1.86). Catalysed by ketol-acid reductoisomerase: Cbei_0218.
4) (R)-2,3-Dihydroxy-3-methylbutanoate <=> 3-Methyl-2-oxobutanoic acid. (R)-2,3-Dihydroxy-3-methylbutanoate <=> 3-Methyl-2-oxobutanoic acid + H2O (R04441, EC 4.2.1.9). Catalysed by dihydroxy-acid dehydratase: Cbei_1510, Cbei_4095, Cbei_4127.
5) 3-Methyl-2-oxobutanoic acid <=> L-Valine. L-Valine + 2-Oxoglutarate <=> 3-Methyl-2-oxobutanoic acid + L-Glutamate (R01214, EC 2.6.1.42). Catalysed by branched-chain amino acid aminotransferase: Cbei_1043, Cbei_4313.
6) New starting compound: 2-Oxobutanoate <=> (S)-2-Aceto-2-hydroxybutanoate. Pyruvate + 2-Oxobutanoate <=> (S)-2-Aceto-2-hydroxybutanoate + CO2 (R08648, EC 2.2.1.6). Catalysed by acetolactate synthase I/II/III large subunit: Cbei_0217, Cbei_2646, Cbei_2730, Cbei_2868; acetolactate synthase I/III small subunit: Cbei_0212, Cbei_2647.
7) (S)-2-Aceto-2-hydroxybutanoate <=> (R)-3-Hydroxy-3-methyl-2-oxopentanoate (R05069, EC 1.1.1.86). Catalysed by ketol-acid reductoisomerase: Cbei_0218.
8) (R)-3-Hydroxy-3-methyl-2-oxopentanoate <=> (R)-2,3-Dihydroxy-3-methylpentanoate. (R)-2,3-Dihydroxy-3-methylpentanoate + NADP+ <=> (R)-3-Hydroxy-3-methyl-2-oxopentanoate + NADPH + H+ (R05068, EC 1.1.1.86). Catalysed by ketol-acid reductoisomerase: Cbei_0218.
9) (R)-2,3-Dihydroxy-3-methylpentanoate <=> (S)-3-Methyl-2-oxopentanoic acid. (R)-2,3-Dihydroxy-3-methylpentanoate <=> (S)-3-Methyl-2-oxopentanoic acid + H2O (R05070, EC 4.2.1.9). Catalysed by dihydroxy-acid dehydratase: Cbei_1510, Cbei_4095, Cbei_4127.
10) (S)-3-Methyl-2-oxopentanoic acid <=> L-Isoleucine. L-Isoleucine + 2-Oxoglutarate <=> (S)-3-Methyl-2-oxopentanoic acid + L-Glutamate (R02199, EC 2.6.1.42). Catalysed by branched-chain amino acid aminotransferase: Cbei_1043, Cbei_4313.

[Histidine biosynthesis, PRPP => histidine (module M00026, complete in this genome)]
1) 5-Phospho-alpha-D-ribose 1-diphosphate <=> 1-(5-Phospho-D-ribosyl)-ATP. 1-(5-Phospho-D-ribosyl)-ATP + Diphosphate <=> ATP + 5-Phospho-alpha-D-ribose 1-diphosphate (R01071, EC 2.4.2.17). Catalysed by ATP phosphoribosyltransferase: Cbei_1316; ATP phosphoribosyltransferase regulatory subunit: Cbei_1315.
2) 1-(5-Phospho-D-ribosyl)-ATP <=> Phosphoribosyl-AMP. 1-(5-Phospho-D-ribosyl)-ATP + H2O <=> Phosphoribosyl-AMP + Diphosphate (R04035, EC 3.6.1.31). Catalysed by phosphoribosyl-ATP pyrophosphohydrolase: Cbei_1324.
3) Phosphoribosyl-AMP <=> 5-(5-Phospho-D-ribosylaminoformimino)-1-(5-phosphoribosyl)-imidazole-4-carboxamide. Phosphoribosyl-AMP + H2O <=> 5-(5-Phospho-D-ribosylaminoformimino)-1-(5-phosphoribosyl)-imidazole-4-carboxamide (R04037, EC 3.5.4.19). Catalysed by phosphoribosyl-AMP cyclohydrolase: Cbei_1323.
4) 5-(5-Phospho-D-ribosylaminoformimino)-1-(5-phosphoribosyl)-imidazole-4-carboxamide <=> N-(5'-Phospho-D-1'-ribulosylformimino)-5-amino-1-(5''-phospho-D-ribosyl)-4-imidazolecarboxamide (R04640, EC 5.3.1.16). Catalysed by phosphoribosylformimino-5-aminoimidazole carboxamide ribotide isomerase: Cbei_1321.
5) N-(5'-Phospho-D-1'-ribulosylformimino)-5-amino-1-(5''-phospho-D-ribosyl)-4-imidazolecarboxamide <=> D-erythro-1-(Imidazol-4-yl)glycerol 3-phosphate. N-(5'-Phospho-D-1'-ribulosylformimino)-5-amino-1-(5''-phospho-D-ribosyl)-4-imidazolecarboxamide + L-Glutamine <=> D-erythro-1-(Imidazol-4-yl)glycerol 3-phosphate + 1-(5'-Phosphoribosyl)-5-amino-4-imidazolecarboxamide + L-Glutamate (R04558, EC 4.3.2.10). Catalysed by imidazole glycerol-phosphate synthase subunit HisF: Cbei_1322; imidazole glycerol-phosphate synthase subunit HisH: Cbei_1320.
6) D-erythro-1-(Imidazol-4-yl)glycerol 3-phosphate <=> 3-(Imidazol-4-yl)-2-oxopropyl phosphate. D-erythro-1-(Imidazol-4-yl)glycerol 3-phosphate <=> 3-(Imidazol-4-yl)-2-oxopropyl phosphate + H2O (R03457, EC 4.2.1.19). Catalysed by imidazoleglycerol-phosphate dehydratase: Cbei_1319.
7) 3-(Imidazol-4-yl)-2-oxopropyl phosphate <=> L-Histidinol phosphate. L-Histidinol phosphate + 2-Oxoglutarate <=> 3-(Imidazol-4-yl)-2-oxopropyl phosphate + L-Glutamate (R03243, EC 2.6.1.9). Catalysed by histidinol-phosphate aminotransferase: Cbei_1318, Cbei_1812.
8) L-Histidinol phosphate <=> L-Histidinol. L-Histidinol phosphate + H2O <=> L-Histidinol + Orthophosphate (R03013, EC 3.1.3.15). Catalysed by histidinol-phosphatase (PHP family): Cbei_0975, Cbei_2106.
9) L-Histidinol <=> L-Histidinal. L-Histidinol + NAD+ <=> L-Histidinal + NADH + H+ (R03012, EC 1.1.1.23). Catalysed by histidinol dehydrogenase: Cbei_1317.
10) L-Histidinal <=> L-Histidine. L-Histidinal + H2O + NAD+ <=> L-Histidine + NADH + H+ (R01163, EC 1.1.1.23). Catalysed by histidinol dehydrogenase: Cbei_1317.

[C5 isoprenoid biosynthesis, non-mevalonate pathway (module M00096, complete in this genome)]
1) D-Glyceraldehyde 3-phosphate + Pyruvate <=> 1-Deoxy-D-xylulose 5-phosphate. Pyruvate + D-Glyceraldehyde 3-phosphate <=> 1-Deoxy-D-xylulose 5-phosphate + CO2 (R05636, EC 2.2.1.7). Catalysed by 1-deoxy-D-xylulose-5-phosphate synthase: Cbei_1706.
2) 1-Deoxy-D-xylulose 5-phosphate <=> 2-C-Methyl-D-erythritol 4-phosphate. 2-C-Methyl-D-erythritol 4-phosphate + NADP+ <=> 1-Deoxy-D-xylulose 5-phosphate + NADPH + H+ (R05688, EC 1.1.1.267). Catalysed by 1-deoxy-D-xylulose-5-phosphate reductoisomerase: Cbei_1195.
3) 2-C-Methyl-D-erythritol 4-phosphate <=> 4-(Cytidine 5'-diphospho)-2-C-methyl-D-erythritol. 2-C-Methyl-D-erythritol 4-phosphate + CTP <=> 4-(Cytidine 5'-diphospho)-2-C-methyl-D-erythritol + Diphosphate (R05633, EC 2.7.7.60). Catalysed by 2-C-methyl-D-erythritol 4-phosphate cytidylyltransferase: Cbei_0129.
4) 4-(Cytidine 5'-diphospho)-2-C-methyl-D-erythritol <=> 2-Phospho-4-(cytidine 5'-diphospho)-2-C-methyl-D-erythritol. 4-(Cytidine 5'-diphospho)-2-C-methyl-D-erythritol + ATP <=> 2-Phospho-4-(cytidine 5'-diphospho)-2-C-methyl-D-erythritol + ADP (R05634, EC 2.7.1.148). Catalysed by 4-diphosphocytidyl-2-C-methyl-D-erythritol kinase: Cbei_0394.
5) 2-Phospho-4-(cytidine 5'-diphospho)-2-C-methyl-D-erythritol <=> 2-C-Methyl-D-erythritol 2,4-cyclodiphosphate. 2-Phospho-4-(cytidine 5'-diphospho)-2-C-methyl-D-erythritol <=> 2-C-Methyl-D-erythritol 2,4-cyclodiphosphate + CMP (R05637, EC 4.6.1.12). Catalysed by 2-C-methyl-D-erythritol 2,4-cyclodiphosphate synthase: Cbei_0297.
6) 2-C-Methyl-D-erythritol 2,4-cyclodiphosphate <=> 1-Hydroxy-2-methyl-2-butenyl 4-diphosphate. 2-C-Methyl-D-erythritol 2,4-cyclodiphosphate + 2 Reduced ferredoxin <=> 1-Hydroxy-2-methyl-2-butenyl 4-diphosphate + H2O + 2 Oxidized ferredoxin (R08689, EC 1.17.7.1). Catalysed by (E)-4-hydroxy-3-methylbut-2-enyl-diphosphate synthase: Cbei_1197. Alternatively: 1-Hydroxy-2-methyl-2-butenyl 4-diphosphate + H2O + Oxidized flavodoxin <=> 2-C-Methyl-D-erythritol 2,4-cyclodiphosphate + Reduced flavodoxin (R10859, EC 1.17.7.3). Catalysed by (E)-4-hydroxy-3-methylbut-2-enyl-diphosphate synthase: Cbei_1197.
7) 1-Hydroxy-2-methyl-2-butenyl 4-diphosphate <=> Isopentenyl diphosphate. 1-Hydroxy-2-methyl-2-butenyl 4-diphosphate + 2 Reduced ferredoxin + 2 H+ <=> Isopentenyl diphosphate + 2 Oxidized ferredoxin + H2O (R05884, EC 1.17.7.4). Catalysed by 4-hydroxy-3-methylbut-2-en-1-yl diphosphate reductase: Cbei_2545.
8) Isopentenyl diphosphate <=> Dimethylallyl diphosphate (R01123, EC 5.3.3.2). Catalysed by isopentenyl-diphosphate Delta-isomerase: Cbei_3081.

[Tryptophan biosynthesis, chorismate => tryptophan (module M00023, complete in this genome)]
1) Chorismate <=> Anthranilate. Chorismate + Ammonia <=> Anthranilate + Pyruvate + H2O (R00985, EC 4.1.3.27). Catalysed by anthranilate synthase component I: Cbei_1749; anthranilate synthase component II: Cbei_1750. Alternatively: Chorismate + L-Glutamine <=> Anthranilate + Pyruvate + L-Glutamate (R00986, EC 4.1.3.27). Catalysed by anthranilate synthase component I: Cbei_1749; anthranilate synthase component II: Cbei_1750.
2) Anthranilate <=> N-(5-Phospho-D-ribosyl)anthranilate. N-(5-Phospho-D-ribosyl)anthranilate + Diphosphate <=> Anthranilate + 5-Phospho-alpha-D-ribose 1-diphosphate (R01073, EC 2.4.2.18). Catalysed by anthranilate phosphoribosyltransferase: Cbei_1751.
3) N-(5-Phospho-D-ribosyl)anthranilate <=> 1-(2-Carboxyphenylamino)-1-deoxy-D-ribulose 5-phosphate (R03509, EC 5.3.1.24). Catalysed by phosphoribosylanthranilate isomerase: Cbei_1753.
4) 1-(2-Carboxyphenylamino)-1-deoxy-D-ribulose 5-phosphate <=> Indoleglycerol phosphate. 1-(2-Carboxyphenylamino)-1-deoxy-D-ribulose 5-phosphate <=> Indoleglycerol phosphate + CO2 + H2O (R03508, EC 4.1.1.48). Catalysed by indole-3-glycerol phosphate synthase: Cbei_1752.
5) Indoleglycerol phosphate <=> L-Tryptophan. L-Serine + Indoleglycerol phosphate <=> L-Tryptophan + D-Glyceraldehyde 3-phosphate + H2O (R02722, EC 4.2.1.20). Catalysed by tryptophan synthase alpha chain: Cbei_1755; tryptophan synthase beta chain: Cbei_1754.

[Threonine biosynthesis, aspartate => homoserine => threonine (module M00018, complete in this genome)]
1) L-Aspartate <=> 4-Phospho-L-aspartate. ATP + L-Aspartate <=> ADP + 4-Phospho-L-aspartate (R00480, EC 2.7.2.4). Catalysed by aspartate kinase: Cbei_1211, Cbei_4207.
2) 4-Phospho-L-aspartate <=> L-Aspartate 4-semialdehyde. L-Aspartate 4-semialdehyde + Orthophosphate + NADP+ <=> 4-Phospho-L-aspartate + NADPH + H+ (R02291, EC 1.2.1.11). Catalysed by aspartate-semialdehyde dehydrogenase: Cbei_0518, Cbei_1797.
3) L-Aspartate 4-semialdehyde <=> L-Homoserine. L-Homoserine + NAD+ <=> L-Aspartate 4-semialdehyde + NADH + H+ (R01773, EC 1.1.1.3). Catalysed by homoserine dehydrogenase: Cbei_1551. Alternatively: L-Homoserine + NADP+ <=> L-Aspartate 4-semialdehyde + NADPH + H+ (R01775, EC 1.1.1.3). Catalysed by homoserine dehydrogenase: Cbei_1551.
4) L-Homoserine <=> O-Phospho-L-homoserine. ATP + L-Homoserine <=> ADP + O-Phospho-L-homoserine (R01771, EC 2.7.1.39). Catalysed by homoserine kinase: Cbei_1294.
5) O-Phospho-L-homoserine <=> L-Threonine. O-Phospho-L-homoserine + H2O <=> L-Threonine + Orthophosphate (R01466, EC 4.2.3.1). Catalysed by threonine synthase: Cbei_1293.

[Pantothenate biosynthesis, valine/L-aspartate => pantothenate (module M00119, complete in this genome)]
1) L-Valine <=> 3-Methyl-2-oxobutanoic acid. Reaction R01214 (Cbei_1043, Cbei_4313), as in step 5 of module M00019.
2) 3-Methyl-2-oxobutanoic acid <=> 2-Dehydropantoate. 5,10-Methylenetetrahydrofolate + 3-Methyl-2-oxobutanoic acid + H2O <=> Tetrahydrofolate + 2-Dehydropantoate (R01226, EC 2.1.2.11). Catalysed by 3-methyl-2-oxobutanoate hydroxymethyltransferase: Cbei_2610.
3) 2-Dehydropantoate <=> (R)-Pantoate. (R)-Pantoate + NADP+ <=> 2-Dehydropantoate + NADPH + H+ (R02472, EC 1.1.1.169). Catalysed by 2-dehydropantoate 2-reductase: Cbei_1233, Cbei_1960, Cbei_3592.
4) New starting compound: L-Aspartate <=> beta-Alanine. L-Aspartate <=> beta-Alanine + CO2 (R00489, EC 4.1.1.11). Catalysed by aspartate 1-decarboxylase: Cbei_2608.
5) (R)-Pantoate + beta-Alanine <=> Pantothenate. ATP + (R)-Pantoate + beta-Alanine <=> AMP + Diphosphate + Pantothenate (R02473, EC 6.3.2.1). Catalysed by pantoate--beta-alanine ligase: Cbei_2609.

[Leucine biosynthesis, 2-oxoisovalerate => 2-oxoisocaproate (module M00432, complete in this genome)]
1) 3-Methyl-2-oxobutanoic acid + Acetyl-CoA <=> alpha-Isopropylmalate. alpha-Isopropylmalate + CoA <=> Acetyl-CoA + 3-Methyl-2-oxobutanoic acid + H2O (R01213, EC 2.3.3.13). Catalysed by 2-isopropylmalate synthase: Cbei_0213, Cbei_2175.
2) alpha-Isopropylmalate <=> (2R,3S)-3-Isopropylmalate. alpha-Isopropylmalate <=> 2-Isopropylmaleate + H2O (R03968, EC 4.2.1.33). Catalysed by 3-isopropylmalate/(R)-2-methylmalate dehydratase large subunit: Cbei_0214; 3-isopropylmalate/(R)-2-methylmalate dehydratase small subunit: Cbei_0215. Then: (2R,3S)-3-Isopropylmalate <=> 2-Isopropylmaleate + H2O (R04001, EC 4.2.1.33). Catalysed by 3-isopropylmalate/(R)-2-methylmalate dehydratase large subunit: Cbei_0214; 3-isopropylmalate/(R)-2-methylmalate dehydratase small subunit: Cbei_0215.
3) (2R,3S)-3-Isopropylmalate => 4-Methyl-2-oxopentanoate. (2R,3S)-3-Isopropylmalate + NAD+ <=> (2S)-2-Isopropyl-3-oxosuccinate + NADH + H+ (R04426, EC 1.1.1.85). Catalysed by 3-isopropylmalate dehydrogenase: Cbei_0216. Then: 4-Methyl-2-oxopentanoate + CO2 <=> (2S)-2-Isopropyl-3-oxosuccinate (R01652). Non-enzymatic.

[dTDP-L-Rha biosynthesis, Glc-1P => dTDP-L-Rha (module M00793, complete in this genome)]
1) D-Glucose 1-phosphate <=> dTDP-glucose. dTTP + D-Glucose 1-phosphate <=> Diphosphate + dTDP-glucose (R02328, EC 2.7.7.24). Catalysed by glucose-1-phosphate thymidylyltransferase: Cbei_2602, Cbei_4756.
2) dTDP-glucose <=> dTDP-4-oxo-6-deoxy-D-glucose. dTDP-glucose <=> dTDP-4-oxo-6-deoxy-D-glucose + H2O (R06513, EC 4.2.1.46). Catalysed by dTDP-glucose 4,6-dehydratase: Cbei_2578, Cbei_4754.
3) dTDP-4-oxo-6-deoxy-D-glucose <=> dTDP-4-dehydro-beta-L-rhamnose (R06514, EC 5.1.3.13). Catalysed by dTDP-4-dehydrorhamnose 3,5-epimerase: Cbei_2601, Cbei_4755.
4) dTDP-4-dehydro-beta-L-rhamnose <=> dTDP-L-rhamnose. dTDP-L-rhamnose + NADP+ <=> dTDP-4-dehydro-beta-L-rhamnose + NADPH + H+ (R02777, EC 1.1.1.133). Catalysed by dTDP-4-dehydrorhamnose reductase: Cbei_2579, Cbei_4752.

[C10-C20 isoprenoid biosynthesis, bacteria (module M00364, complete in this genome)]
1) Dimethylallyl diphosphate + Isopentenyl diphosphate <=> Geranyl diphosphate. Dimethylallyl diphosphate + Isopentenyl diphosphate <=> Diphosphate + Geranyl diphosphate (R01658, EC 2.5.1.1). Catalysed by geranylgeranyl diphosphate synthase, type II: Cbei_1705.
2) Geranyl diphosphate + Isopentenyl diphosphate <=> trans,trans-Farnesyl diphosphate. Geranyl diphosphate + Isopentenyl diphosphate <=> Diphosphate + trans,trans-Farnesyl diphosphate (R02003, EC 2.5.1.10). Catalysed by geranylgeranyl diphosphate synthase, type II: Cbei_1705.
3) trans,trans-Farnesyl diphosphate + Isopentenyl diphosphate <=> Geranylgeranyl diphosphate. trans,trans-Farnesyl diphosphate + Isopentenyl diphosphate <=> Diphosphate + Geranylgeranyl diphosphate (R02061, EC 2.5.1.29). Catalysed by geranylgeranyl diphosphate synthase, type II: Cbei_1705.

[Heme biosynthesis, archaea, siroheme => heme (module M00847, complete in this genome)]
1) Siroheme <=> 12,18-Didecarboxysiroheme. Siroheme <=> 12,18-Didecarboxysiroheme + 2 CO2 (R12000, EC 4.1.1.111). Catalysed by siroheme decarboxylase: Cbei_2009, Cbei_2010.
2) 12,18-Didecarboxysiroheme <=> Fe-coproporphyrin III (R12001). Catalysed by Fe-coproporphyrin III synthase: Cbei_2007.
3) Fe-coproporphyrin III <=> Heme. Fe-coproporphyrin III + 2 S-Adenosyl-L-methionine <=> Heme + 2 CO2 + 2 5'-Deoxyadenosine + 2 L-Methionine (R12002, EC 1.3.98.6). Catalysed by AdoMet-dependent heme synthase: Cbei_2008.

[Cysteine biosynthesis, serine => cysteine (module M00021, complete in this genome)]
1) L-Serine <=> O-Acetyl-L-serine. L-Serine + Acetyl-CoA <=> O-Acetyl-L-serine + CoA (R00586, EC 2.3.1.30). Catalysed by serine O-acetyltransferase: Cbei_0247, Cbei_0578.
2) O-Acetyl-L-serine + Hydrogen sulfide <=> L-Cysteine. O-Acetyl-L-serine + Hydrogen sulfide <=> L-Cysteine + Acetate (R00897, EC 2.5.1.47). Catalysed by cysteine synthase: Cbei_0577, Cbei_0630, Cbei_4356.

[Riboflavin biosynthesis, plants and bacteria, GTP => riboflavin/FMN/FAD (module M00125, partly present)]
1) GTP <=> 2,5-Diamino-6-(5-phospho-D-ribosylamino)pyrimidin-4(3H)-one. GTP + 4 H2O <=> Formate + 2,5-Diamino-6-(5-phospho-D-ribosylamino)pyrimidin-4(3H)-one + 2 Orthophosphate (R00425, EC 3.5.4.25). Catalysed by 3,4-dihydroxy 2-butanone 4-phosphate synthase / GTP cyclohydrolase II: Cbei_1226.
2) 2,5-Diamino-6-(5-phospho-D-ribosylamino)pyrimidin-4(3H)-one <=> 5-Amino-6-(5'-phosphoribosylamino)uracil. 2,5-Diamino-6-(5-phospho-D-ribosylamino)pyrimidin-4(3H)-one + H2O <=> 5-Amino-6-(5'-phosphoribosylamino)uracil + Ammonia (R03459, EC 3.5.4.26). Catalysed by diaminohydroxyphosphoribosylaminopyrimidine deaminase / 5-amino-6-(5-phosphoribosylamino)uracil reductase: Cbei_1224.
3) 5-Amino-6-(5'-phosphoribosylamino)uracil <=> 5-Amino-6-(5'-phospho-D-ribitylamino)uracil. 5-Amino-6-(5'-phospho-D-ribitylamino)uracil + NADP+ <=> 5-Amino-6-(5'-phosphoribosylamino)uracil + NADPH + H+ (R03458, EC 1.1.1.193). Catalysed by diaminohydroxyphosphoribosylaminopyrimidine deaminase / 5-amino-6-(5-phosphoribosylamino)uracil reductase: Cbei_1224.
4) 5-Amino-6-(5'-phospho-D-ribitylamino)uracil <=> 5-Amino-6-(1-D-ribitylamino)uracil. Reaction R07280. No gene is listed for this step.
5) New starting compound: D-Ribulose 5-phosphate <=> L-3,4-Dihydroxybutan-2-one 4-phosphate. D-Ribulose 5-phosphate <=> L-3,4-Dihydroxybutan-2-one 4-phosphate + Formate (R07281, EC 4.1.99.12). Catalysed by 3,4-dihydroxy 2-butanone 4-phosphate synthase / GTP cyclohydrolase II: Cbei_1226.
6) 5-Amino-6-(1-D-ribitylamino)uracil + L-3,4-Dihydroxybutan-2-one 4-phosphate <=> 6,7-Dimethyl-8-(D-ribityl)lumazine. 5-Amino-6-(1-D-ribitylamino)uracil + L-3,4-Dihydroxybutan-2-one 4-phosphate <=> 6,7-Dimethyl-8-(D-ribityl)lumazine + 2 H2O + Orthophosphate (R04457, EC 2.5.1.78). Catalysed by 6,7-dimethyl-8-ribityllumazine synthase: Cbei_1227.
7) 6,7-Dimethyl-8-(D-ribityl)lumazine <=> Riboflavin. 2 6,7-Dimethyl-8-(D-ribityl)lumazine <=> Riboflavin + 5-Amino-6-(1-D-ribitylamino)uracil (R00066, EC 2.5.1.9). Catalysed by riboflavin synthase: Cbei_1225.
8) Riboflavin <=> FMN. ATP + Riboflavin <=> ADP + FMN (R00549, EC 2.7.1.26). Catalysed by riboflavin kinase / FMN adenylyltransferase: Cbei_1206.
9) FMN <=> FAD. ATP + FMN <=> Diphosphate + FAD (R00161, EC 2.7.7.2). Catalysed by riboflavin kinase / FMN adenylyltransferase: Cbei_1206.

[Lysine biosynthesis, DAP aminotransferase pathway, aspartate => lysine (module M00527, partly present)]
1) L-Aspartate <=> 4-Phospho-L-aspartate. Reaction R00480 (Cbei_1211, Cbei_4207), as in step 1 of module M00018.
2) 4-Phospho-L-aspartate <=> L-Aspartate 4-semialdehyde. Reaction R02291 (Cbei_0518, Cbei_1797), as in step 2 of module M00018.
3) L-Aspartate 4-semialdehyde <=> (2S,4S)-4-Hydroxy-2,3,4,5-tetrahydrodipicolinate. L-Aspartate 4-semialdehyde + Pyruvate <=> (2S,4S)-4-Hydroxy-2,3,4,5-tetrahydrodipicolinate + H2O (R10147, EC 4.3.3.7). Catalysed by 4-hydroxy-tetrahydrodipicolinate synthase: Cbei_1796, Cbei_4776, Cbei_5037.
4) (2S,4S)-4-Hydroxy-2,3,4,5-tetrahydrodipicolinate <=> 2,3,4,5-Tetrahydrodipicolinate. 2,3,4,5-Tetrahydrodipicolinate + NAD+ + H2O <=> (2S,4S)-4-Hydroxy-2,3,4,5-tetrahydrodipicolinate + NADH + H+ (R04198, EC 1.17.1.8). Catalysed by 4-hydroxy-tetrahydrodipicolinate reductase: Cbei_1795, Cbei_2934. Alternatively: 2,3,4,5-Tetrahydrodipicolinate + NADP+ + H2O <=> (2S,4S)-4-Hydroxy-2,3,4,5-tetrahydrodipicolinate + NADPH + H+ (R04199, EC 1.17.1.8). Catalysed by 4-hydroxy-tetrahydrodipicolinate reductase: Cbei_1795, Cbei_2934.
5) 2,3,4,5-Tetrahydrodipicolinate <=> LL-2,6-Diaminoheptanedioate. Reaction R07613. No gene is listed for this step.
6) LL-2,6-Diaminoheptanedioate <=> meso-2,6-Diaminoheptanedioate (R02735, EC 5.1.1.7). Catalysed by diaminopimelate epimerase: Cbei_1600.
7) meso-2,6-Diaminoheptanedioate <=> L-Lysine. meso-2,6-Diaminoheptanedioate <=> L-Lysine + CO2 (R00451, EC 4.1.1.20). Catalysed by diaminopimelate decarboxylase: Cbei_4787.

[Heme biosynthesis, plants and bacteria, glutamate => heme (module M00121, partly present)]
1) L-Glutamate <=> L-Glutamyl-tRNA(Glu). tRNA(Glu) + L-Glutamate + ATP <=> L-Glutamyl-tRNA(Glu) + Diphosphate + AMP (R05578, EC 6.1.1.17). Catalysed by glutamyl-tRNA synthetase: Cbei_1427.
2) L-Glutamyl-tRNA(Glu) <=> (S)-4-Amino-5-oxopentanoate. L-Glutamyl-tRNA(Glu) + NADPH + H+ <=> (S)-4-Amino-5-oxopentanoate + tRNA(Glu) + NADP+ (R04109, EC 1.2.1.70). Catalysed by glutamyl-tRNA reductase: Cbei_1283.
3) (S)-4-Amino-5-oxopentanoate <=> 5-Aminolevulinate. 5-Aminolevulinate <=> (S)-4-Amino-5-oxopentanoate (R02272, EC 5.4.3.8). Catalysed by glutamate-1-semialdehyde 2,1-aminomutase: Cbei_1288.
4) 5-Aminolevulinate <=> Porphobilinogen. 2 5-Aminolevulinate <=> Porphobilinogen + 2 H2O (R00036, EC 4.2.1.24). Catalysed by porphobilinogen synthase: Cbei_1287.
5) Porphobilinogen <=> Hydroxymethylbilane. 4 Porphobilinogen + H2O <=> Hydroxymethylbilane + 4 Ammonia (R00084, EC 2.5.1.61). Catalysed by hydroxymethylbilane synthase: Cbei_1285.
6) Hydroxymethylbilane <=> Uroporphyrinogen III. Hydroxymethylbilane <=> Uroporphyrinogen III + H2O (R03165, EC 4.2.1.75). Catalysed by uroporphyrinogen III methyltransferase / synthase: Cbei_1286.
7) Uroporphyrinogen III <=> Coproporphyrinogen III. Uroporphyrinogen III <=> Coproporphyrinogen III + 4 CO2 (R03197, EC 4.1.1.37). Catalysed by uroporphyrinogen decarboxylase: Cbei_0709.
8) Coproporphyrinogen III <=> Protoporphyrinogen IX. Reaction R03220 or R06895. No gene is listed for this step.
9) Protoporphyrinogen IX => Protoporphyrin. Reaction R03222 or R09489 or R12605. No gene is listed for this step.
10) Protoporphyrin <=> Heme. Reaction R00310. No gene is listed for this step.

[Siroheme biosynthesis, glutamyl-tRNA => siroheme (module M00846, partly present)]
1) L-Glutamyl-tRNA(Glu) <=> (S)-4-Amino-5-oxopentanoate. Reaction R04109 (Cbei_1283), as in step 2 of module M00121.
2) (S)-4-Amino-5-oxopentanoate <=> 5-Aminolevulinate. Reaction R02272 (Cbei_1288), as in step 3 of module M00121.
3) 5-Aminolevulinate <=> Porphobilinogen. Reaction R00036 (Cbei_1287), as in step 4 of module M00121.
4) Porphobilinogen <=> Hydroxymethylbilane. Reaction R00084 (Cbei_1285), as in step 5 of module M00121.
5) Hydroxymethylbilane <=> Uroporphyrinogen III. Reaction R03165 (Cbei_1286), as in step 6 of module M00121.
6) Uroporphyrinogen III <=> Precorrin 2. 2 S-Adenosyl-L-methionine + Uroporphyrinogen III <=> 2 S-Adenosyl-L-homocysteine + Precorrin 2 (R03194, EC 2.1.1.107). Catalysed by uroporphyrinogen III methyltransferase / synthase: Cbei_1286.
7) Precorrin 2 <=> Sirohydrochlorin. Precorrin 2 + NAD+ <=> Sirohydrochlorin + NADH + H+ (R03947, EC 1.3.1.76). Catalysed by precorrin-2 dehydrogenase: Cbei_1284.
8) Sirohydrochlorin <=> Siroheme. Reaction R02864. No gene is listed for this step.

[Shikimate pathway, phosphoenolpyruvate + erythrose-4P => chorismate (module M00022, partly present)]
1) Phosphoenolpyruvate + D-Erythrose 4-phosphate <=> 2-Dehydro-3-deoxy-D-arabino-heptonate 7-phosphate. Phosphoenolpyruvate + D-Erythrose 4-phosphate + H2O <=> 2-Dehydro-3-deoxy-D-arabino-heptonate 7-phosphate + Orthophosphate (R01826, EC 2.5.1.54). Catalysed by 3-deoxy-7-phosphoheptulonate synthase: Cbei_0692, Cbei_2438; 3-deoxy-7-phosphoheptulonate synthase: Cbei_4569, Cbei_4577.
2) 2-Dehydro-3-deoxy-D-arabino-heptonate 7-phosphate <=> 3-Dehydroquinate. 2-Dehydro-3-deoxy-D-arabino-heptonate 7-phosphate <=> 3-Dehydroquinate + Orthophosphate (R03083, EC 4.2.3.4). Catalysed by 3-dehydroquinate synthase: Cbei_4576.
3) 3-Dehydroquinate <=> 3-Dehydroshikimate. 3-Dehydroquinate <=> 3-Dehydroshikimate + H2O (R03084, EC 4.2.1.10). Catalysed by 3-dehydroquinate dehydratase II: Cbei_4570.
4) 3-Dehydroshikimate <=> Shikimate. Reaction R02413. No gene is listed for this step.
5) Shikimate <=> Shikimate 3-phosphate. ATP + Shikimate <=> ADP + Shikimate 3-phosphate (R02412, EC 2.7.1.71). Catalysed by shikimate kinase: Cbei_4571.
6) Shikimate 3-phosphate <=> 5-O-(1-Carboxyvinyl)-3-phosphoshikimate. Phosphoenolpyruvate + Shikimate 3-phosphate <=> Orthophosphate + 5-O-(1-Carboxyvinyl)-3-phosphoshikimate (R03460, EC 2.5.1.19). Catalysed by 3-phosphoshikimate 1-carboxyvinyltransferase: Cbei_4575.
7) 5-O-(1-Carboxyvinyl)-3-phosphoshikimate <=> Chorismate. 5-O-(1-Carboxyvinyl)-3-phosphoshikimate <=> Chorismate + Orthophosphate (R01714, EC 4.2.3.5). Catalysed by chorismate synthase: Cbei_4574.

[Ornithine-ammonia cycle (module M00978, partly present)]
1) Ammonia <=> L-Glutamine. ATP + L-Glutamate + Ammonia <=> ADP + Orthophosphate + L-Glutamine (R00253, EC 6.3.1.2). Catalysed by glutamine synthetase: Cbei_0444, Cbei_4206.
2) L-Glutamine <=> Carbamoyl phosphate. 2 ATP + L-Glutamine + HCO3- + H2O <=> 2 ADP + Orthophosphate + L-Glutamate + Carbamoyl phosphate (R00575, EC 6.3.5.5). Catalysed by carbamoyl-phosphate synthase large subunit: Cbei_0029; carbamoyl-phosphate synthase small subunit: Cbei_0028.
3) Carbamoyl phosphate <=> L-Citrulline. Carbamoyl phosphate + L-Ornithine <=> Orthophosphate + L-Citrulline (R01398, EC 2.1.3.3). Catalysed by ornithine carbamoyltransferase: Cbei_2446, Cbei_4521.
4) L-Citrulline <=> N-(L-Arginino)succinate. ATP + L-Citrulline + L-Aspartate <=> AMP + Diphosphate + N-(L-Arginino)succinate (R01954, EC 6.3.4.5). Catalysed by argininosuccinate synthase: Cbei_4515.
5) N-(L-Arginino)succinate <=> L-Arginine. N-(L-Arginino)succinate <=> Fumarate + L-Arginine (R01086, EC 4.3.2.1). Catalysed by argininosuccinate lyase: Cbei_4516.
6) L-Arginine <=> CO2 + Ammonia. Reaction R13308. No gene is listed for this step.

[Trehalose biosynthesis, D-glucose-1P => trehalose (module M00565, partly present)]
1) D-Glucose 1-phosphate <=> ADP-glucose. ATP + D-Glucose 1-phosphate <=> Diphosphate + ADP-glucose (R00948, EC 2.7.7.27). Catalysed by glucose-1-phosphate adenylyltransferase: Cbei_4904, Cbei_4905.
2) ADP-glucose <=> Amylose. ADP-glucose + Amylose <=> ADP + Amylose (R02421, EC 2.4.1.21). Catalysed by starch synthase: Cbei_4908.
3) Amylose <=> Starch (R02110, EC 2.4.1.18). Catalysed by 1,4-alpha-glucan branching enzyme: Cbei_4909.
4) Starch <=> Maltodextrin. Starch + n H2O <=> (n+1) Maltodextrin (R11261, EC 3.2.1.68). Catalysed by isoamylase: Cbei_2468.
5) Maltodextrin <=> 1-alpha-D-[(1->4)-alpha-D-Glucosyl](n-1)-alpha-D-glucopyranoside. Reaction R01824. No gene is listed for this step.
6) 1-alpha-D-[(1->4)-alpha-D-Glucosyl](n-1)-alpha-D-glucopyranoside <=> alpha,alpha-Trehalose. Reaction R11256. No gene is listed for this step.

[Phenylalanine biosynthesis, chorismate => phenylpyruvate => phenylalanine (module M00024, partly present)]
1) Chorismate <=> Prephenate (R01715, EC 5.4.99.5). Catalysed by chorismate mutase: Cbei_1295; chorismate mutase / prephenate dehydratase: Cbei_4573.
2) Prephenate <=> Phenylpyruvate. Prephenate <=> Phenylpyruvate + H2O + CO2 (R01373, EC 4.2.1.51). Catalysed by chorismate mutase / prephenate dehydratase: Cbei_4573.
3) Phenylpyruvate <=> L-Phenylalanine. L-Phenylalanine + 2-Oxoglutarate <=> Phenylpyruvate + L-Glutamate (R00694, EC 2.6.1.1, 2.6.1.9). Catalysed by aspartate aminotransferase: Cbei_4316; histidinol-phosphate aminotransferase: Cbei_1318, Cbei_1812; aspartate aminotransferase: Cbei_4794.

[Further reactions]
Acetyl-CoA <=> Acetoacetyl-CoA. 2 Acetyl-CoA <=> CoA + Acetoacetyl-CoA (R00238, EC 2.3.1.9). Catalysed by acetyl-CoA C-acetyltransferase: Cbei_0411, Cbei_3630.
2-Phosphoglycolate <=> Glycolate. 2-Phosphoglycolate + H2O <=> Glycolate + Orthophosphate (R01334, EC 3.1.3.18). Catalysed by phosphoglycolate phosphatase: Cbei_2326, Cbei_3741.
Glycine <=> L-Serine. 5,10-Methylenetetrahydrofolate + Glycine + H2O <=> Tetrahydrofolate + L-Serine (R00945, EC 2.1.2.1). Catalysed by glycine hydroxymethyltransferase: Cbei_1868.
1,4-Dihydroxy-2-naphthoate + all-trans-Polyprenyl diphosphate <=> Demethylmenaquinol. all-trans-Polyprenyl diphosphate + 1,4-Dihydroxy-2-naphthoate <=> Demethylmenaquinol + Diphosphate + CO2 (R10757, EC 2.5.1.74). Catalysed by 1,4-dihydroxy-2-naphthoate polyprenyltransferase: Cbei_2965, Cbei_2999.
Demethylmenaquinol <=> Menaquinol. Demethylmenaquinol + S-Adenosyl-L-methionine <=> Menaquinol + S-Adenosyl-L-homocysteine (R09736, EC 2.1.1.163). Catalysed by demethylmenaquinone methyltransferase / 2-methoxy-6-polyprenyl-1,4-benzoquinol methylase: Cbei_2963.
2-Methoxy-6-all-trans-polyprenyl-1,4-benzoquinol <=> 5-Methoxy-2-methyl-3-(all-trans-polyprenyl)benzene-1,4-diol. S-Adenosyl-L-methionine + 2-Methoxy-6-all-trans-polyprenyl-1,4-benzoquinol <=> S-Adenosyl-L-homocysteine + 5-Methoxy-2-methyl-3-(all-trans-polyprenyl)benzene-1,4-diol (R09737, EC 2.1.1.201). Catalysed by demethylmenaquinone methyltransferase / 2-methoxy-6-polyprenyl-1,4-benzoquinol methylase: Cbei_2963.
D-Fructose 6-phosphate <=> D-Mannose 6-phosphate. D-Mannose 6-phosphate <=> D-Fructose 6-phosphate (R00772, EC 5.3.1.8). Catalysed by mannose-6-phosphate isomerase: Cbei_0996.
D-Mannose 1-phosphate <=> GDP-mannose. GTP + D-Mannose 1-phosphate <=> Diphosphate + GDP-mannose (R00885, EC 2.7.7.13). Catalysed by mannose-1-phosphate guanylyltransferase: Cbei_0318.
Anthraniloyl-CoA <=> 2-Methylquinolin-4-ol. Anthraniloyl-CoA + 2 Malonyl-CoA <=> 2-Methylquinolin-4-ol + 3 CO2 + 3 CoA (R12049, EC 2.3.1.-). Catalysed by acyl carrier protein: Cbei_0682, Cbei_1169, Cbei_2095.
Indoleglycerol phosphate <=> Indole. Indoleglycerol phosphate <=> Indole + D-Glyceraldehyde 3-phosphate (R02340, EC 4.2.1.20). Catalysed by tryptophan synthase alpha chain: Cbei_1755; tryptophan synthase beta chain: Cbei_1754.
L-Methionine <=> S-Adenosyl-L-methionine. Orthophosphate + Diphosphate + S-Adenosyl-L-methionine <=> ATP + L-Methionine + H2O (R00177, EC 2.5.1.6). Catalysed by S-adenosylmethionine synthetase: Cbei_0428, Cbei_4050.
Phosphoenolpyruvate <=> 3-Phosphonopyruvate (R00661, EC 5.4.2.9). Catalysed by phosphoenolpyruvate phosphomutase / 2-hydroxyethylphosphonate cytidylyltransferase: Cbei_4338.
3-Phosphonopyruvate <=> Phosphonoacetaldehyde. 3-Phosphonopyruvate <=> Phosphonoacetaldehyde + CO2 (R04053, EC 4.1.1.82). Catalysed by phosphonopyruvate decarboxylase: Cbei_4337.
2-Hydroxyethylphosphonate <=> Cytidine 5'-{[hydroxy(2-hydroxyethyl)phosphonoyl]phosphate}. 2-Hydroxyethylphosphonate + CTP <=> Cytidine 5'-{[hydroxy(2-hydroxyethyl)phosphonoyl]phosphate} + Diphosphate (R12498, EC 2.7.7.104). Catalysed by phosphoenolpyruvate phosphomutase / 2-hydroxyethylphosphonate cytidylyltransferase: Cbei_4338.
Citrate <=> cis-Aconitate. Citrate <=> cis-Aconitate + H2O (R01325, EC 4.2.1.3). Catalysed by aconitate hydratase: Cbei_0070.
cis-Aconitate <=> Isocitrate. Isocitrate <=> cis-Aconitate + H2O (R01900, EC 4.2.1.3). Catalysed by aconitate hydratase: Cbei_0070.
L-Arogenate <=> L-Phenylalanine. L-Arogenate <=> L-Phenylalanine + H2O + CO2 (R00691, EC 4.2.1.51). Catalysed by chorismate mutase / prephenate dehydratase: Cbei_4573.
L-Glutamate + L-Cysteine => gamma-L-Glutamyl-L-cysteine. ATP + L-Glutamate + L-Cysteine <=> ADP + Orthophosphate + gamma-L-Glutamyl-L-cysteine (R00894, EC 6.3.2.2). Catalysed by glutamate---cysteine ligase: Cbei_1862.
trans,trans-Farnesyl diphosphate <=> di-trans,poly-cis-Undecaprenyl diphosphate. trans,trans-Farnesyl diphosphate + 8 Isopentenyl diphosphate <=> di-trans,poly-cis-Undecaprenyl diphosphate + 8 Diphosphate (R06447, EC 2.5.1.31). Catalysed by undecaprenyl diphosphate synthase: Cbei_1192, Cbei_1282.
trans,trans-Farnesyl diphosphate <=> all-trans-Octaprenyl diphosphate. trans,trans-Farnesyl diphosphate + 5 Isopentenyl diphosphate <=> all-trans-Octaprenyl diphosphate + 5 Diphosphate (R09248, EC 2.5.1.90). Catalysed by octaprenyl-diphosphate synthase: Cbei_2969.
Acyl-carrier protein + Malonyl-CoA <=> Malonyl-[acyl-carrier protein]. Malonyl-CoA + Acyl-carrier protein <=> CoA + Malonyl-[acyl-carrier protein] (R01626, EC 2.3.1.39). Catalysed by [acyl-carrier-protein] S-malonyltransferase: Cbei_0257, Cbei_1070.
Acetyl-CoA <=> Malonyl-CoA. ATP + Acetyl-CoA + HCO3- <=> ADP + Orthophosphate + Malonyl-CoA (R00742, EC 6.4.1.2). Catalysed by acetyl-CoA carboxylase, biotin carboxylase subunit: Cbei_1075, Cbei_2754; acetyl-CoA carboxylase carboxyl transferase subunit alpha: Cbei_1077; acetyl-CoA carboxylase carboxyl transferase subunit beta: Cbei_1076; acetyl-CoA carboxylase biotin carboxyl carrier protein: Cbei_1073, Cbei_2755.
Acetaldehyde <=> Acetate. Acetaldehyde + NAD+ + H2O <=> Acetate + NADH + H+ (R00710, EC 1.2.1.3). Catalysed by aldehyde dehydrogenase (NAD+): Cbei_0727, Cbei_0729, Cbei_1953.
